D-Glutamine and D-glutamate metabolism in Lacticaseibacillus paracasei subsp. paracasei Lpp17
Subsystem of Lactobacillus paracasei subsp. paracasei Lpp17 (Tjmoutinho/Lactobacillus), a genome-scale metabolic model of Lacticaseibacillus paracasei subsp. paracasei Lpp17. It holds 3 reactions and 3 genes.
The model file names no subsystems; reactions are grouped by the subsystem or pathway that their identifiers have in BiGG, VMH, KEGG or MetaCyc, so a group may be only a fragment of its pathway.

1. glutamate racemase, EC 5.1.1.3
   L-Glutamate ⇌ D-Glutamate  (cytosol)
   Genes: 1256220_._3_._peg_._1143 or 1256220_._3_._peg_._973

2. UDP-N-acetylmuramoyl-L-alanine:D-glutamate ligase(ADP-forming), EC 6.3.2.9
   ATP + D-Glutamate + UDP-N-acetylmuramoyl-L-alanine → ADP + Phosphate + H+ + UDP-N-acetylmuramoyl-L-alanyl-D-glutamate  (cytosol)
   Genes: 1256220_._3_._peg_._750

3. UDP-N-acetylmuramate:L-alanine ligase (ADP-forming), EC 6.3.2.8
   ATP + L-Alanine + UDP-MurNAc → ADP + Phosphate + H+ + UDP-N-acetylmuramoyl-L-alanine  (cytosol)